Path2Models BMID000000140949: Monoterpenoid biosynthesis
Organism: Anaerolinea thermophila (strain DSM 14523 / JCM 11388 / NBRC 100420 / UNI-1)
2 reactions.
The model assigns no subsystems; reactions are grouped by the KEGG pathway of their KEGG reaction, so a group may be only a fragment of its pathway. Arrows are two-way because the pipeline did not curate directions.

1. geranyl-diphosphate diphosphate-lyase [(3S)-linalool-forming], EC 4.2.3.-, 4.2.3.25
   Geranyl diphosphate + H2O ⇌ diphosphate(3-) + (S)-linalool  (intracellular)
   KEGG R07631

2. geranyl-diphosphate diphosphate-lyase [(3R)-linalool-forming], EC 4.2.3.26
   Geranyl diphosphate + H2O ⇌ diphosphate(3-) + (R)-linalool  (intracellular)
   KEGG R07632